Helicobacter_pylori_26695_GCF_000307795.1 (wupeng1998/PEAR): Cysteine Metabolism
Organism: Helicobacter pylori 26695
12 reactions and 7 genes.
The model file names no subsystems; reactions are grouped by the subsystem or pathway that their identifiers have in BiGG, VMH, KEGG or MetaCyc, so a group may be only a fragment of its pathway.

- 3'-Phosphoadenylyl sulfate + Reduced thioredoxin => 2 H+ + Adenosine 3',5'-bisphosphate + Sulfite + Oxidized thioredoxin in the cytosol. Phosphoadenylyl-sulfate reductase (thioredoxin) (EC 1.8.1.8, 1.8.4.10, 1.8.4.8), encoded by WP_000020199.1.
- Acetyl-CoA + L-Serine <=> O-Acetyl-L-serine + Coenzyme A in the cytosol. Serine O-acetyltransferase (EC 2.3.1.30), encoded by WP_000886346.1.
- O-Acetyl-L-serine + Hydrogen sulfide => Acetate + L-Cysteine + H+ in the cytosol. Cysteine synthase (EC 2.5.1.144, 2.5.1.47, 2.5.1.65), encoded by WP_001862510.1.
- L-Cysteine => L-Alanine + Sulfur in the cytosol. Cysteine desulfurase, encoded by WP_000941691.1.
- 2-Oxoglutarate + L-Cysteine <=> L-Glutamate + Mercaptopyruvate in the cytosol. Cysteine transaminase (EC 2.6.1.1, 2.6.1.3), encoded by WP_000967300.1.
- L-Cysteine + H2O => Hydrogen sulfide + Ammonium + Pyruvate in the cytosol. Cysteine Desulfhydrase (EC 4.1.99.1, 4.4.1.1, 4.4.1.13, 4.4.1.28, 4.4.1.8), encoded by WP_001242837.1.
- O-Acetyl-L-serine + Thiosulfate => Acetate + S-Sulfo-L-cysteine in the cytosol. O-acetyl-L-serine sulfhydrylase (EC 2.5.1.47), encoded by WP_001242837.1 and WP_001862510.1.
- O-Acetyl-L-serine + Reduced thioredoxin + Thiosulfate => Acetate + L-Cysteine + H+ + Sulfite + Oxidized thioredoxin in the cytosol. Cysteine synthase  Thiosulfate (EC 2.5.1.47, 2.5.1.49, 4.2.99.8), encoded by WP_001862510.1.
- Cys Gly + H2O => L-Cysteine + Glycine in the cytosol. Alanyl aminopeptidase (cys-gly) (EC 3.4.11.1, 3.4.11.2, 3.4.11.23, 3.4.13.-, 3.4.13.18), encoded by WP_000941691.1.
- 3-Sulfino-L-alanine + 2-Oxoglutarate + H+ => 3-Sulfinopyruvate + L-Glutamate in the cytosol. 3-sulfino-alanine transaminase (irreversible) (EC 2.6.1.1), encoded by WP_000967300.1.
- L-Cysteate + 2-Oxoglutarate => Acetate + L-Glutamate in the cytosol. X, encoded by WP_000967300.1.
- 1198 ATP + 1198 GTP + 1198 H2O + 1198 Sulfate => 1198 Adenosine 5'-phosphosulfate + 1198 GDP + 1198 Phosphate + 1198 Diphosphate in the cytosol. Sulfate adenyltransferase (EC 2.7.7.4), encoded by WP_001040579.1.

Genes: WP_000020199.1, WP_000886346.1, WP_000941691.1, WP_000967300.1, WP_001242837.1, WP_001862510.1, WP_001040579.1